Model Exported from COBRA Toolbox (emilpaulitz/PCM): MetaCyc:sucrose biosynthesis I (from photosynthesis)
Organism: an organism or community that the file does not name
19 reactions and 9 genes.

reaction | equation | compartment | EC | gene rule | PMID
D-Fructose-1,6-bisphosphate 1-phosphohydrolase | H2O, water + Fructose 1,6-bisphosphate => Orthophosphate + 2 H+, proton + D-Fructose 6-phosphate | chloroplast | 3.1.3.11 | ATBur_0_3G49330 | -
D-glyceraldehyde-3-phosphate:NAD+ oxidoreductase (phosphorylating) (reversible) | Nicotinamide adenine dinucleotide - reduced + H+, proton + 3-Phospho-D-glyceroyl phosphate => Orthophosphate + Glyceraldehyde 3-phosphate + Nicotinamide adenine dinucleotide | chloroplast | 1.2.1.12 | ATBur_0_1G24940 | -
D-glyceraldehyde-3-phosphate:NAD+ oxidoreductase (phosphorylating) | Orthophosphate + Glyceraldehyde 3-phosphate + Nicotinamide adenine dinucleotide => Nicotinamide adenine dinucleotide - reduced + H+, proton + 3-Phospho-D-glyceroyl phosphate | chloroplast | 1.2.1.12 | ATBur_0_1G24940 | -
D-glyceraldehyde-3-phosphate:NAD+ oxidoreductase (phosphorylating) (reversible) | Nicotinamide adenine dinucleotide - reduced + H+, proton + 3-Phospho-D-glyceroyl phosphate => Orthophosphate + Glyceraldehyde 3-phosphate + Nicotinamide adenine dinucleotide | chloroplast | 1.2.1.12 | ATBur_0_1G71390 | -
D-glyceraldehyde-3-phosphate:NAD+ oxidoreductase (phosphorylating) | Orthophosphate + Glyceraldehyde 3-phosphate + Nicotinamide adenine dinucleotide => Nicotinamide adenine dinucleotide - reduced + H+, proton + 3-Phospho-D-glyceroyl phosphate | chloroplast | 1.2.1.12 | ATBur_0_1G71390 | -
D-fructose-1,6-bisphosphate D-glyceraldehyde-3-phosphate-lyase (glycerone-phosphate-forming) (reversible) | 4 H+, proton + glycerone phosphate + Glyceraldehyde 3-phosphate => Fructose 1,6-bisphosphate | chloroplast | 4.1.2.13 | ATBur_0_2G10110 | -
D-fructose-1,6-bisphosphate D-glyceraldehyde-3-phosphate-lyase (glycerone-phosphate-forming) | Fructose 1,6-bisphosphate => 4 H+, proton + glycerone phosphate + Glyceraldehyde 3-phosphate | chloroplast | 4.1.2.13 | ATBur_0_2G10110 | -
D-fructose-1,6-bisphosphate D-glyceraldehyde-3-phosphate-lyase (glycerone-phosphate-forming) (reversible) | 4 H+, proton + glycerone phosphate + Glyceraldehyde 3-phosphate => Fructose 1,6-bisphosphate | chloroplast | 4.1.2.13 | ATBur_0_2G21050 | -
D-fructose-1,6-bisphosphate D-glyceraldehyde-3-phosphate-lyase (glycerone-phosphate-forming) | Fructose 1,6-bisphosphate => 4 H+, proton + glycerone phosphate + Glyceraldehyde 3-phosphate | chloroplast | 4.1.2.13 | ATBur_0_2G21050 | -
D-fructose-1,6-bisphosphate D-glyceraldehyde-3-phosphate-lyase (glycerone-phosphate-forming) (reversible) | 4 H+, proton + glycerone phosphate + Glyceraldehyde 3-phosphate => Fructose 1,6-bisphosphate | chloroplast | 4.1.2.13 | ATBur_0_4G46120 | -
D-fructose-1,6-bisphosphate D-glyceraldehyde-3-phosphate-lyase (glycerone-phosphate-forming) | Fructose 1,6-bisphosphate => 4 H+, proton + glycerone phosphate + Glyceraldehyde 3-phosphate | chloroplast | 4.1.2.13 | ATBur_0_4G46120 | -
ATP:3-phospho-D-glycerate 1-phosphotransferase (reversible) | Adenosine 5-diphosphate + 3-Phospho-D-glyceroyl phosphate => Adenosine 5-triphosphate + 3-Phosphoglycerate | chloroplast | 2.7.2.3 | ATBur_0_1G51190 | -
ATP:3-phospho-D-glycerate 1-phosphotransferase | Adenosine 5-triphosphate + 3-Phosphoglycerate => Adenosine 5-diphosphate + 3-Phospho-D-glyceroyl phosphate | chloroplast | 2.7.2.3 | ATBur_0_1G51190 | -
ATP:3-phospho-D-glycerate 1-phosphotransferase (reversible) | Adenosine 5-diphosphate + 3-Phospho-D-glyceroyl phosphate => Adenosine 5-triphosphate + 3-Phosphoglycerate | chloroplast | 2.7.2.3 | ATBur_0_3G21650 | -
ATP:3-phospho-D-glycerate 1-phosphotransferase | Adenosine 5-triphosphate + 3-Phosphoglycerate => Adenosine 5-diphosphate + 3-Phospho-D-glyceroyl phosphate | chloroplast | 2.7.2.3 | ATBur_0_3G21650 | -
UDP-glucose:D-fructose-6-phosphate 2-alpha-D-glucosyltransferase | UDP-Glucose + D-Fructose 6-phosphate => Uridine diphosphate + H+, proton + Sucrose 6'-phosphate | chloroplast | - | - | -
sucrose-6F-phosphate phosphohydrolase | H2O, water + Sucrose 6'-phosphate => Orthophosphate + 2 H+, proton + Sucrose | chloroplast | - | - | -
alpha-D-Glucose 6-phosphate ketol-isomerase (reversible) | D-Fructose 6-phosphate => alpha-D-Glucose 6-phosphate | chloroplast | 5.3.1.9 | ATBur_0_4G31710 | -
alpha-D-Glucose 6-phosphate ketol-isomerase | alpha-D-Glucose 6-phosphate => D-Fructose 6-phosphate | chloroplast | 5.3.1.9 | ATBur_0_4G31710 | -

Genes: ATBur_0_3G49330, ATBur_0_1G24940, ATBur_0_1G71390, ATBur_0_2G10110, ATBur_0_2G21050, ATBur_0_4G46120, ATBur_0_1G51190, ATBur_0_3G21650, ATBur_0_4G31710